One subsystem of Pseudomonas_E_sp_S3_bc03_testmultiplegenomes (TheMEMOLab/SalmonMicrobialGenomeAtlas_SMGA), a genome-scale metabolic model of an organism or community that the file does not name: 7 reactions and 6 genes.
The model file names no subsystems; reactions are grouped by the subsystem or pathway that their identifiers have in BiGG, VMH, KEGG or MetaCyc, so a group may be only a fragment of its pathway.

reaction | equation | compartment | EC | gene rule | PMID
UDP N acetylmuramoyl L alanyl D glutamyl L lysine alanyl D alanine | ATP + D-Alanyl-D-alanine + UDP-N-acetylmuramoyl-L-alanyl-gamma-D-glutamyl-L-lysine => H+ + ADP + Phosphate + UDP-N-acetylmuramoyl-L-alanyl-gamma-D-glutamyl-L-lysyl-D-alanyl-D-alanine | cytosol | 6.3.2.10 | Pseudomonas_E_sp._S3_bc03__testmultiplegenomes.RAST.CDS.3873 | -
UDPMurAcoyl L Ala D gamma Glu L Lys D Ala D Ala undecaprenyl phosphate phospho N acetylmuramoyl pentapeptide transferase | UDP-N-acetylmuramoyl-L-alanyl-gamma-D-glutamyl-L-lysyl-D-alanyl-D-alanine + Undecaprenyl phosphate <=> UMP + Undecaprenyl-diphospho-N-acetylmuramoyl-L-alanyl-gamma-D-glutamyl-L-lysyl-D-alanyl-D-alanine | cytosol | 2.7.8.13 | Pseudomonas_E_sp._S3_bc03__testmultiplegenomes.RAST.CDS.3874 | -
UDP N acetyl D glucosamine N acetyl alpha D muramyloyl L Ala gamma D Glu L Lys D Ala D Ala diphosphoundecaprenol 4 beta N acetylglucosaminlytransferase | UDP-N-acetyl-D-glucosamine + Undecaprenyl-diphospho-N-acetylmuramoyl-L-alanyl-gamma-D-glutamyl-L-lysyl-D-alanyl-D-alanine <=> UDP + Undecaprenyl-diphospho-N-acetylmuramoyl-(N-acetylglucosamine)-L-alanyl-gamma-D-glutamyl-L-lysyl-D-alanyl-D-alanine | cytosol | 2.4.1.227 | Pseudomonas_E_sp._S3_bc03__testmultiplegenomes.RAST.CDS.3877 | -
Undecaprenyl diphospho N acetylmuramoyl N acetylglucosamine L alanyl gamma D glutamyl L lysyl D alanyl D alanine ammonia ligase ADP forming | ATP + Ammonium + Undecaprenyl-diphospho-N-acetylmuramoyl-(N-acetylglucosamine)-L-alanyl-gamma-D-glutamyl-L-lysyl-D-alanyl-D-alanine => H+ + ADP + Phosphate + Undecaprenyl-diphospho-N-acetylmuramoyl-(N-acetylglucosamine)-L-alanyl-D-isoglutaminyl-L-lysyl-D-alanyl-D-alanine | cytosol | 6.3.5.- | Pseudomonas_E_sp._S3_bc03__testmultiplegenomes.RAST.CDS.2366 | -
UDP N acetylmuramoyl L alanyl gamma D glutamyl meso 2 6 diaminopimeloyl D alanyl D alanine undecaprenyl phosphate phospho N acetylmuramoyl pentapeptide transferase | UDP-N-acetylmuramoyl-L-alanyl-D-glutamyl-meso-2,6-diaminopimeloyl-D-alanyl-D-alanine + Undecaprenyl phosphate <=> UMP + Undecaprenyl-diphospho-N-acetylmuramoyl-L-alanyl-D-glutamyl-meso-2,6-diaminopimeloyl-D-alanyl-D-alanine | cytosol | 2.7.8.13 | Pseudomonas_E_sp._S3_bc03__testmultiplegenomes.RAST.CDS.3874 | -
UDP N acetyl D glucosamine undecaprenyl diphospho N acetylmuramoyl L alanyl gamma D glutamyl meso 2 6 diaminopimeloyl D alanyl D alanine 4 beta N acetylglucosaminlytransferase | UDP-N-acetyl-D-glucosamine + Undecaprenyl-diphospho-N-acetylmuramoyl-L-alanyl-D-glutamyl-meso-2,6-diaminopimeloyl-D-alanyl-D-alanine <=> UDP + Undecaprenyl-diphospho-N-acetylmuramoyl-(N-acetylglucosamine)-L-ala-D-glu-meso-2,6-diaminopimeloyl-D-ala-D-ala | cytosol | 2.4.1.227 | Pseudomonas_E_sp._S3_bc03__testmultiplegenomes.RAST.CDS.3877 | -
undecaprenyl diphosphate phosphohydrolase | H2O + Undecaprenyl diphosphate => 2 H+ + Phosphate + Undecaprenyl phosphate | cytosol | 3.6.1.27 | Pseudomonas_E_sp._S3_bc03__testmultiplegenomes.RAST.CDS.4930 or Pseudomonas_E_sp._S3_bc03__testmultiplegenomes.RAST.CDS.5709 | -

Genes: Pseudomonas_E_sp._S3_bc03__testmultiplegenomes.RAST.CDS.3873, Pseudomonas_E_sp._S3_bc03__testmultiplegenomes.RAST.CDS.2366, Pseudomonas_E_sp._S3_bc03__testmultiplegenomes.RAST.CDS.3877, Pseudomonas_E_sp._S3_bc03__testmultiplegenomes.RAST.CDS.4930, Pseudomonas_E_sp._S3_bc03__testmultiplegenomes.RAST.CDS.5709, Pseudomonas_E_sp._S3_bc03__testmultiplegenomes.RAST.CDS.3874

Subsystem: Peptidoglycan biosynthesis